filtered-Reactions.tbl (DriesClose/Validation-PaRMMoSaHN): Entner-Doudoroff pathway III (semi-phosphorylative)
Organism: an organism or community that the file does not name
16 reactions and 6 genes.

- 2-Phospho-D-glycerate <-> H2O + Phosphoenolpyruvate in the cytosol. 2-phospho-D-glycerate hydro-lyase (phosphoenolpyruvate-forming) (EC 4.2.1.11), encoded by MAHDIM_02005 or MAHDIM_03710.
- H+ + ADP + Phosphoenolpyruvate -> Pyruvate + ATP in the cytosol. ATP:pyruvate 2-O-phosphotransferase (EC 2.7.1.40), encoded by MAHDIM_07585.
- 2-Dehydro-3-deoxy-D-galactonate 6-phosphate <-> Pyruvate + Glyceraldehyde3-phosphate in the cytosol. 2-dehydro-3-deoxy-D-galactonate-6-phosphate D-glyceraldehyde-3-phosphate-lyase (pyruvate-forming) (EC 4.1.2.55, 4.1.2.14), no gene assigned.
- 2-Keto-3-deoxy-6-phosphogluconate <-> Pyruvate + Glyceraldehyde3-phosphate in the cytosol. 2-dehydro-3-deoxy-D-gluconate-6-phosphate D-glyceraldehyde-3-phosphate-lyase (EC 4.1.2.55, 4.1.2.14), no gene assigned.
- (2R)-2-hydroxy-4-oxopentanedioate <-> Pyruvate + Glyoxalate in the cytosol. D-4-Hydroxy-2-oxoglutarate glyoxylate-lyase (EC 4.1.2.55, 4.1.2.14), encoded by MAHDIM_03765.
- H+ + Phosphoenolpyruvate + GDP -> Pyruvate + GTP in the cytosol. GTP:pyruvate 2-O-phosphotransferase (EC 2.7.1.40), encoded by MAHDIM_07585.
- H+ + Phosphoenolpyruvate + CDP -> Pyruvate + CTP in the cytosol. CTP:pyruvate 2-O-phosphotransferase (EC 2.7.1.40), encoded by MAHDIM_07585.
- H+ + UDP + Phosphoenolpyruvate -> Pyruvate + UTP in the cytosol. UTP:pyruvate 2-O-phosphotransferase (EC 2.7.1.40), encoded by MAHDIM_07585.
- H+ + Phosphoenolpyruvate + IDP -> Pyruvate + ITP in the cytosol. ITP:pyruvate 2-O-phosphotransferase (EC 2.7.1.40), encoded by MAHDIM_07585.
- H+ + Phosphoenolpyruvate + dADP -> Pyruvate + dATP in the cytosol. dATP:pyruvate 2-O-phosphotransferase (EC 2.7.1.40), encoded by MAHDIM_07585.
- H+ + Phosphoenolpyruvate + dGDP -> Pyruvate + dGTP in the cytosol. dGTP:pyruvate 2-O-phosphotransferase (EC 2.7.1.40), encoded by MAHDIM_07585.
- H+ + Phosphoenolpyruvate + NDP -> Pyruvate + NTP in the cytosol. NTP:pyruvate O2-phosphotransferase (EC 2.7.1.40), encoded by MAHDIM_07585.
- GLCN -> H2O + 2-keto-3-deoxygluconate in the cytosol. D-gluconate hydro-lyase (2-dehydro-3-deoxy-D-gluconate-forming) (EC 4.2.1.140, 4.2.1.39), encoded by MAHDIM_06890.
- ATP + 2-keto-3-deoxygluconate -> H+ + ADP + 2-Keto-3-deoxy-6-phosphogluconate in the cytosol. ATP:2-dehydro-3-deoxy-D-gluconate 6-phosphotransferase (EC 2.7.1.178, 2.7.1.45), encoded by MAHDIM_09185.
- ATP + 2-keto-3-deoxygluconate -> H+ + ADP + 2-Dehydro-3-deoxy-D-galactonate 6-phosphate in the cytosol. ATP:2-dehydro-3-deoxy-D-gluconate 6-phosphotransferase (EC 2.7.1.178, 2.7.1.45), encoded by MAHDIM_09185.
- 3-Phospho-D-erythronate <-> H2O + Phosphoenol-4-deoxy-3-tetrulosonate in the cytosol. 3-Phospho-D-erythronate hydro-lyase (EC 4.2.1.11), encoded by MAHDIM_02005 or MAHDIM_03710.